One subsystem of AGORA2 Salmonella enterica subsp enterica serovar Newport str CVM 21550, a genome-scale metabolic model of Salmonella enterica subsp enterica serovar Newport str CVM 21550, version 2.01: 22 reactions and 13 genes.

1. 8-amino-7-oxononanoate synthase, EC 2.3.1.47
   L-alanine + H+ + Pimeloyl-CoA ⇌ 8-Amino-7-oxononanoate + CO2 + CoA  (cytosol)
   MetaNetX MNXR733

2. adenosylmethionine-8-amino-7-oxononanoate transaminase, EC 2.6.1.62
   8-Amino-7-oxononanoate + S-Adenosyl-L-methionine ⇌ S-Adenosyl-4-methylthio-2-oxobutanoate + 7,8-Diaminononanoate  (cytosol)
   Genes: 796733.3.3208.peg
   MetaNetX MNXR700

3. dethiobiotin synthase, EC 6.3.3.3
   ATP + CO2 + 7,8-Diaminononanoate → ADP + Dethiobiotin + 3 H+ + phosphate  (cytosol)
   Genes: 796733.3.3212.peg or 796733.3.3938.peg
   MetaNetX MNXR1455

4. Biotin synthase, EC 2.8.1.6
   S-Adenosyl-L-methionine + Dethiobiotin + Sulfur → Biotin + 5-Deoxyadenosine + H+ + L-methionine  (cytosol)
   Genes: 796733.3.3209.peg
   MetaNetX MNXR81823

5. Biotin-amide amidohydrolase
   Biotin amide + H2O ⇌ Biotin + Ammonium  (cytosol)
   Genes: SEEN550_RS22565 or WP_000800208.1

6. Biotin:apo[methylmalonyl-CoA:pyruvate carboxyltransferase] ligase
   Apo-[methylmalonyl-CoA-carboxyltransferase] + ATP + Biotin ⇌ AMP + [Methylmalonyl-CoA:pyruvate carboxytransferase] + Diphosphate  (cytosol)
   Genes: WP_000741256.1

7. biotin-[acetyl-CoA-carboxylase] ligase, irreversible, EC 6.2.1.11, 6.3.4.9, 6.3.4.10, 6.3.4.11, 6.3.4.15
   Biotinyl-5-AMP + Diphosphate → ATP + Biotin + H+  (cytosol)
   Genes: WP_000741256.1
   MetaNetX MNXR934

8. Biotin sulfoxide reductase, EC 1.-.-.-
   d-biotin d-sulfoxide + H+ + NADH → Biotin + H2O + NAD+  (cytosol)
   Genes: SEEN550_RS25180
   MetaNetX MNXR26767

9. Biotin sulfoxide reductase, EC 1.-.-.-
   d-biotin d-sulfoxide + H+ + NADPH → Biotin + H2O + NADP+  (cytosol)
   Genes: SEEN550_RS25180
   MetaNetX MNXR26768

10. Biotinidase (Biotin), EC 3.5.1.12
   Biocytin + H2O → Biotin + L-lysine  (cytosol)
   Genes: SEEN550_RS22565 or WP_000800208.1
   MetaNetX MNXR96331

11. Holocarboxylase Synthestase (Biotin Protein Ligase)
   Apocarboxylase (Lys residue) + Biotinyl-5-AMP → AMP + Holocarboxylase (biotin covalent bound to Lys residue of apoC) + H+  (cytosol)
   Genes: WP_000741256.1
   MetaNetX MNXR96332

12. biotin-carboxyl-carrier-protein:carbon-dioxide ligase (ADP-forming)
   Holocarboxylase (biotin covalent bound to Lys residue of apoC) + ATP + Bicarbonate → ADP + Carboxybiotin-carboxyl-carrier protein + H+ + phosphate  (cytosol)
   Genes: (SEEN550_RS01530 and SEEN550_RS22470 and unknown gene and SEEN550_RS01525) or WP_000815601.1

13. Malonyl-CoA methyltransferase BioC, EC 2.1.1.197
   S-Adenosyl-L-methionine + Malonyl-CoA → S-Adenosyl-L-homocysteine + Malonyl-CoA methyl ester  (cytosol)

14. Malonyl-CoA condensation catalyzed by FabH
   H+ + Malonyl-[acyl-carrier protein] + Malonyl-CoA methyl ester → 3-ketoglutaryl-ACP methyl ester + CO2 + CoA  (cytosol)

15. 3-ketoacyl-ACP-reductase (FabG)
   3-ketoglutaryl-ACP methyl ester + H+ + NADPH → 3-hydroxyglutaryl-ACP methyl ester + NADP+  (cytosol)

16. 3-hydroxyacyl-ACP-dehydratase (FabZ)
   3-hydroxyglutaryl-ACP methyl ester → Enoylglutaryl-ACP methyl ester + H2O  (cytosol)

17. Enoyl-ACP-reductase (FabI)
   Enoylglutaryl-ACP methyl ester + H+ + NADPH → Glutaryl-ACP methyl ester + NADP+  (cytosol)

18. Glutaryl-ACP condensation catalyzed by FabB or FabF
   Glutaryl-ACP methyl ester + H+ + Malonyl-[acyl-carrier protein] → 3-ketopimeloyl-ACP methyl ester + acyl carrier protein + CO2  (cytosol)

19. 3-ketoacyl-ACP-reductase (FabG)
   3-ketopimeloyl-ACP methyl ester + H+ + NADPH → 3-hydroxypimeloyl-ACP methyl ester + NADP+  (cytosol)

20. 3-hydroxyacyl-ACP-dehydratase (FabZ)
   3-hydroxypimeloyl-ACP methyl ester → Enoylpimeloyl-ACP methyl ester + H2O  (cytosol)

21. Enoyl-ACP-reductase (FabI)
   Enoylpimeloyl-ACP methyl ester + H+ + NADPH → NADP+ + Pimeloyl-ACP methyl ester  (cytosol)

22. Cleavage of ester from pimeloyl-ACP methyl ester (BioH), EC 3.1.1.85
   H2O + Pimeloyl-ACP methyl ester → H+ + methanol + Pimeloyl-ACP  (cytosol)
   Genes: 796733.3.1547_4.peg

Subsystem: Biotin metabolism